# Lipoic Acid Metabolism (SMP0385489)

Organism: Escherichia coli O113:H21
Category: Metabolite Pathway / Metabolic
Propagated by homology from SMP0000793

## Description
Lipoic acid metabolism starts with caprylic acid being introduced into the cytoplasm, however, no transporter has been identified yet. i) Once caprylic acid is in the cytoplasm, it can react with a holo-acp through an ATP-driven 2-acylglycerophosphoethanolamine acyltransferase/acyl-ACP synthetase resulting in pyrophosphate, AMP, and octanoyl-[acp]. The latter compound can also be obtained from palmitate biosynthesis. ii) Octanoyl-acp then interacts with a lipoyl-carrier protein L-lysine through an octanoyltransferase resulting in a hydrogen ion, a holo-acyl-acp, and an N6-(octanoyl)lysine. iii) N6-(octanoyl)lysine reacts with an S-adenosylmethionine, a sulfurated[sulfur carrier], and a reduced ferredoxin through a lipoate-protein ligase A, resulting in a 5-deoxyadenosine, an L-methionine, an unsulfurated [sulfur carrier], oxidized ferredoxin, and protein N6-(octanoyl)lysine. Caprylic acid can also interact with ATP and a lipoyl-carrier protein-L-lysine through a lipoate-protein ligase A resulting in an AMP, pyrophosphate, hydrogen ion, and protein N6-(octanoyl)lysine. The latter compound reacts with an S-adenosylmethionine, a sulfurated[sulfur carrier] and a reduced ferredoxin through a lipoate-protein ligase A, resulting in a 5-deoxyadenosine, an L-methionine, an unsulfurated [sulfur carrier], oxidized ferredoxin, and a protein N6-(octanoyl)lysine. R-Lipoic acid can be absorbed from the environment, as seen in studies by Morris TW. In this pathway, the lipoyl-protein ligase LplA utilizes pre-existing lipoate that has been imported from outside the cell, and thus catalyzes a salvage pathway. Lipoic acid interacts with ATP and hydrogen ion through a lipoyl-protein ligase A, resulting in a pyrophosphate and a lipoyl-AMP (lipoyl-adenylate). This compound then interacts with a lipoyl-carrier protein-L-lysine through a lipoate-protein ligase A resulting in an AMP, a hydrogen ion, and a protein N6-(lipoyl) lysine. It has been suggested that the conversion of octanoylated-domains into lipoylated ones described in this pathway may be a type of a repair pathway, activated only if the other lipoate biosynthetic pathways are malfunctioning.

## References
PMID 8002607, PMID 8206909, PMID 7610040, PMID 8300626, PMID 9278503, PMID 16738553, PMID 8444795, PMID 8905232